# Cardiolipin Biosynthesis CL(18:4(6Z,9Z,12Z,15Z)/20:5(5Z,8Z,11Z,14Z,17Z)/16:0/22:5(7Z,10Z,13Z,16Z,19Z)) (SMP0220270)

Organism: Homo sapiens
Category: Metabolite Pathway / Metabolic

## Summary
Cardiolipin (CL) is an important component of the inner mitochondrial membrane where it constitutes about 20% of the total lipid composition. It is essential for the optimal function of numerous enzymes that are involved in mitochondrial energy metabolism (Wikipedia). Cardiolipin biosynthesis occurs mainly in the mitochondria, but there also exists an alternative synthesis route for CDP-diacylglycerol that takes place in the endoplasmic reticulum. This second route may supplement this pathway. All membrane-localized enzymes are coloured dark green in the image. First, dihydroxyacetone phosphate (or glycerone phosphate) from glycolysis is used by the cytosolic enzyme glycerol-3-phosphate dehydrogenase [NAD(+)] to synthesize sn-glycerol 3-phosphate. Second, the mitochondrial outer membrane enzyme glycerol-3-phosphate acyltransferase esterifies an acyl-group to the sn-1 position of sn-glycerol 3-phosphate to form 1-acyl-sn-glycerol 3-phosphate (lysophosphatidic acid or LPA). Third, the enzyme 1-acyl-sn-glycerol-3-phosphate acyltransferase converts LPA into phosphatidic acid (PA or 1,2-diacyl-sn-glycerol 3-phosphate) by esterifying an acyl-group to the sn-2 position of the glycerol backbone. PA is then transferred to the inner mitochondrial membrane to continue cardiolipin synthesis. Fourth, magnesium-dependent phosphatidate cytidylyltransferase catalyzes the conversion of PA into CDP-diacylglycerol. Fifth, CDP-diacylglycerol--glycerol-3-phosphate 3-phosphatidyltransferase synthesizes phosphatidylglycerophosphate (PGP). Sixth, phosphatidylglycerophosphatase and protein-tyrosine phosphatase dephosphorylates PGP to form phosphatidylglycerol (PG). Last, cardiolipin synthase catalyzes the synthesis of cardiolipin by transferring a phosphatidyl group from a second CDP-diacylglycerol to PG. It requires a divalent metal cation cofactor.

## Reactions among these elements
1. Dihydroxyacetone phosphate + NADH => Glycerol 3-phosphate + NAD; catalyst: Glycerol-3-phosphate dehydrogenase [NAD(+)], cytoplasmic (GPD1)
2. Stearidonoyl-CoA + Glycerol 3-phosphate => Coenzyme A + LysoPA(18:4(6Z,9Z,12Z,15Z)/0:0); catalyst: Glycerol-3-phosphate acyltransferase (GPAM)
3. LysoPA(18:4(6Z,9Z,12Z,15Z)/0:0) + Eicosapentaenoyl-CoA => Coenzyme A + PA(18:4(6Z,9Z,12Z,15Z)/20:5(5Z,8Z,11Z,14Z,17Z)); catalyst: 1-Acyl-sn-glycerol-3-phosphate acyltransferase epsilon

## Proteins
Glycerol-3-phosphate dehydrogenase [NAD(+)], cytoplasmic (GPD1, P21695); 1-Acyl-sn-glycerol-3-phosphate acyltransferase epsilon (AGPAT5, Q9NUQ2); Phosphatidate cytidylyltransferase 2 (CDS2, O95674); CDP-diacylglycerol--glycerol-3-phosphate 3-phosphatidyltransferase, mitochondrial (PGS1, Q32NB8); Phosphatidylglycerophosphatase and protein-tyrosine phosphatase 1 (PTPMT1, Q8WUK0); Cardiolipin synthase (CRLS1, Q9UJA2); Glycerol-3-phosphate acyltransferase

## Genes in the diagram
GPAM

## Metabolites
CDP-DG(16:0/22:5(7Z,10Z,13Z,16Z,19Z)); Coenzyme A; Cytidine monophosphate; Cytidine triphosphate; Dihydroxyacetone phosphate; Eicosapentaenoyl-CoA; Glycerol 3-phosphate; Hydrogen Ion; LysoPA(18:4(6Z,9Z,12Z,15Z)/0:0); NAD; NADH; PA(18:4(6Z,9Z,12Z,15Z)/20:5(5Z,8Z,11Z,14Z,17Z)); PG(16:0/16:0); Phosphate; Pyrophosphate; Stearidonoyl-CoA; Water

## References
PMID 16678169, PMID 21173190, PMID 22409430, PMID 18238778, PMID 16460752, PMID 24549054, PMID 7772607, PMID 14702039, PMID 17974005